Metabolic pathways - Shigella flexneri NCTC1 (serotype 2a) (part 5 of 10)
KEGG pathway sft01100
Organism: Shigella flexneri NCTC1 (serotype 2a) (Prokaryotes > Bacteria > Enterobacteria > Shigella)
Projected from a reference pathway through KEGG orthologs, so not all of it need apply to this organism.

[Galactose degradation, Leloir pathway, galactose => alpha-D-glucose-1P (module M00632, complete in this genome)]
3) alpha-D-Galactose 1-phosphate + UDP-glucose <=> UDP-alpha-D-galactose + D-Glucose 1-phosphate. UDP-glucose + alpha-D-Galactose 1-phosphate <=> D-Glucose 1-phosphate + UDP-alpha-D-galactose (R00955, EC 2.7.7.12). Catalysed by UDPglucose--hexose-1-phosphate uridylyltransferase: galT (NCTC1_00575).
4) UDP-alpha-D-galactose <=> UDP-glucose. UDP-glucose <=> UDP-alpha-D-galactose (R00291, EC 5.1.3.2). Catalysed by UDP-glucose 4-epimerase: galE (NCTC1_00574).

[Leucine biosynthesis, 2-oxoisovalerate => 2-oxoisocaproate (module M00432, complete in this genome)]
1) 3-Methyl-2-oxobutanoic acid + Acetyl-CoA <=> alpha-Isopropylmalate. alpha-Isopropylmalate + CoA <=> Acetyl-CoA + 3-Methyl-2-oxobutanoic acid + H2O (R01213, EC 2.3.3.13). Catalysed by 2-isopropylmalate synthase: leuA (NCTC1_00072).
2) alpha-Isopropylmalate => (2R,3S)-3-Isopropylmalate. alpha-Isopropylmalate <=> 2-Isopropylmaleate + H2O (R03968, EC 4.2.1.33). Catalysed by 3-isopropylmalate/(R)-2-methylmalate dehydratase large subunit: leuC (NCTC1_00070); 3-isopropylmalate/(R)-2-methylmalate dehydratase small subunit: leuD (NCTC1_00069). Then: (2R,3S)-3-Isopropylmalate <=> 2-Isopropylmaleate + H2O (R04001, EC 4.2.1.33). Catalysed by 3-isopropylmalate/(R)-2-methylmalate dehydratase large subunit: leuC; 3-isopropylmalate/(R)-2-methylmalate dehydratase small subunit: leuD.
3) (2R,3S)-3-Isopropylmalate <=> 4-Methyl-2-oxopentanoate. (2R,3S)-3-Isopropylmalate + NAD+ <=> (2S)-2-Isopropyl-3-oxosuccinate + NADH + H+ (R04426, EC 1.1.1.85). Catalysed by 3-isopropylmalate dehydrogenase: leuB (NCTC1_00071). Then: 4-Methyl-2-oxopentanoate + CO2 <=> (2S)-2-Isopropyl-3-oxosuccinate (R01652). Non-enzymatic.

[Fatty acid biosynthesis, initiation (module M00082, complete in this genome)]
1) Acetyl-CoA <=> Malonyl-CoA. ATP + Acetyl-CoA + HCO3- <=> ADP + Orthophosphate + Malonyl-CoA (R00742, EC 6.4.1.2). Catalysed by acetyl-CoA carboxylase, biotin carboxylase subunit: accC (NCTC1_03571); acetyl-CoA carboxylase carboxyl transferase subunit alpha: accA (NCTC1_00181); acetyl-CoA carboxylase carboxyl transferase subunit beta: accD (NCTC1_02627); acetyl-CoA carboxylase biotin carboxyl carrier protein: accB (NCTC1_03570).
2) Malonyl-CoA <=> Malonyl-[acyl-carrier protein]. Malonyl-CoA + Acyl-carrier protein <=> CoA + Malonyl-[acyl-carrier protein] (R01626, EC 2.3.1.39). Catalysed by [acyl-carrier-protein] S-malonyltransferase: fabD (NCTC1_01149).
3) From the substrate of step 1: Acetyl-CoA <=> Acetyl-[acyl-carrier protein]. Reaction R01624. No gene is listed for this step.
4) Acetyl-[acyl-carrier protein] + Malonyl-[acyl-carrier protein] <=> Acetoacetyl-[acp]. Reaction R04355 (fabB, fabF), as in step 1 of module M00083.
Alternative to steps 3-4: Acetyl-CoA + Malonyl-[acyl-carrier protein] <=> Acetoacetyl-[acp]. Acetyl-CoA + Malonyl-[acyl-carrier protein] <=> Acetoacetyl-[acp] + CoA + CO2 (R10707, EC 2.3.1.180). Catalysed by 3-oxoacyl-[acyl-carrier-protein] synthase III: fabH (NCTC1_01148).

[Pyruvate oxidation, pyruvate => acetyl-CoA (module M00307, complete in this genome)]
1) Pyruvate + Thiamin diphosphate => 2-(alpha-Hydroxyethyl)thiamine diphosphate. Pyruvate + Thiamin diphosphate <=> 2-(alpha-Hydroxyethyl)thiamine diphosphate + CO2 (R00014, EC 1.2.4.1, 2.2.1.6). Catalysed by pyruvate dehydrogenase E1 component: aceE (NCTC1_00112); acetolactate synthase I/II/III large subunit: ilvI, ilvB, ilvG; acetolactate synthase I/III small subunit: ilvH, ilvN; acetolactate synthase II small subunit: ilvM.
2) 2-(alpha-Hydroxyethyl)thiamine diphosphate + Enzyme N6-(lipoyl)lysine <=> [Dihydrolipoyllysine-residue acetyltransferase] S-acetyldihydrolipoyllysine + Thiamin diphosphate (R03270, EC 1.2.4.1). Catalysed by pyruvate dehydrogenase E1 component: aceE.
3) [Dihydrolipoyllysine-residue acetyltransferase] S-acetyldihydrolipoyllysine => Acetyl-CoA + Enzyme N6-(dihydrolipoyl)lysine. Acetyl-CoA + Enzyme N6-(dihydrolipoyl)lysine <=> CoA + [Dihydrolipoyllysine-residue acetyltransferase] S-acetyldihydrolipoyllysine (R02569, EC 2.3.1.12). Catalysed by pyruvate dehydrogenase E2 component (dihydrolipoyllysine-residue acetyltransferase): aceF (NCTC1_00113).
Alternative to steps 1-3: Pyruvate <=> Acetyl-CoA. Pyruvate + CoA + NAD+ <=> Acetyl-CoA + CO2 + NADH + H+ (R00209, EC 1.2.1.104). Catalysed by pyruvate dehydrogenase E1 component: aceE; dihydrolipoyl dehydrogenase: lpd; pyruvate dehydrogenase E2 component (dihydrolipoyllysine-residue acetyltransferase): aceF. Alternatively: 2 Reduced ferredoxin + Acetyl-CoA + CO2 + 2 H+ <=> 2 Oxidized ferredoxin + Pyruvate + CoA (R01196, EC 1.2.7.1). Catalysed by pyruvate-ferredoxin/flavodoxin oxidoreductase: ydbK (NCTC1_01958). Alternatively: Pyruvate + CoA + Oxidized flavodoxin <=> Acetyl-CoA + CO2 + Reduced flavodoxin (R10866, EC 1.2.8.1). Catalysed by pyruvate-ferredoxin/flavodoxin oxidoreductase: ydbK.
4) Enzyme N6-(dihydrolipoyl)lysine <=> Enzyme N6-(lipoyl)lysine. Reaction R07618 (lpd), as in step 6 of module M00009.

[dTDP-L-Rha biosynthesis, Glc-1P => dTDP-L-Rha (module M00793, complete in this genome)]
1) D-Glucose 1-phosphate <=> dTDP-glucose. dTTP + D-Glucose 1-phosphate <=> Diphosphate + dTDP-glucose (R02328, EC 2.7.7.24). Catalysed by glucose-1-phosphate thymidylyltransferase: rfbA1 (NCTC1_02310), rfbA (NCTC1_04175).
2) dTDP-glucose <=> dTDP-4-oxo-6-deoxy-D-glucose. dTDP-glucose <=> dTDP-4-oxo-6-deoxy-D-glucose + H2O (R06513, EC 4.2.1.46). Catalysed by dTDP-glucose 4,6-dehydratase: rfbB2 (NCTC1_02312), rffG (NCTC1_04174).
3) dTDP-4-oxo-6-deoxy-D-glucose <=> dTDP-4-dehydro-beta-L-rhamnose (R06514, EC 5.1.3.13). Catalysed by dTDP-4-dehydrorhamnose 3,5-epimerase: rfbC (NCTC1_02309).
4) dTDP-4-dehydro-beta-L-rhamnose <=> dTDP-L-rhamnose. dTDP-L-rhamnose + NADP+ <=> dTDP-4-dehydro-beta-L-rhamnose + NADPH + H+ (R02777, EC 1.1.1.133). Catalysed by dTDP-4-dehydrorhamnose reductase: rfbD (NCTC1_02311).

[Glycogen biosynthesis, glucose-1P => glycogen/starch (module M00854, complete in this genome)]
1) D-Glucose 1-phosphate <=> UDP-glucose. UTP + D-Glucose 1-phosphate <=> Diphosphate + UDP-glucose (R00289, EC 2.7.7.9). Catalysed by UTP--glucose-1-phosphate uridylyltransferase: galU (NCTC1_01306), galF (NCTC1_02314).
2) UDP-glucose <=> Amylose. Reaction R00292. No gene is listed for this step.
3) From the substrate of step 1: D-Glucose 1-phosphate <=> ADP-glucose. ATP + D-Glucose 1-phosphate <=> Diphosphate + ADP-glucose (R00948, EC 2.7.7.27). Catalysed by glucose-1-phosphate adenylyltransferase: glgC (NCTC1_03734).
4) ADP-glucose <=> Amylose. ADP-glucose + Amylose <=> ADP + Amylose (R02421, EC 2.4.1.21). Catalysed by starch synthase: glgA (NCTC1_03733).
5) Amylose <=> Starch (R02110, EC 2.4.1.18). Catalysed by 1,4-alpha-glucan branching enzyme: glgB (NCTC1_03736).

[Lipoic acid biosynthesis, plants and bacteria, octanoyl-ACP => dihydrolipoyl-E2/H (module M00881, complete in this genome)]
1) Octanoyl-[acp] <=> [Lipoyl-carrier protein E2]-N6-octanoyl-L-lysine. Octanoyl-[acp] + Lipoyl-carrier protein E2 <=> [Lipoyl-carrier protein E2]-N6-octanoyl-L-lysine + Acyl-carrier protein (R12427, EC 2.3.1.181). Catalysed by lipoyl(octanoyl) transferase: lipB (NCTC1_00700).
2) [Lipoyl-carrier protein E2]-N6-octanoyl-L-lysine <=> Enzyme N6-(dihydrolipoyl)lysine. [Lipoyl-carrier protein E2]-N6-octanoyl-L-lysine + [Fe-S] cluster scaffold protein carrying a [4Fe-4S]2+ cluster + 2 S-Adenosyl-L-methionine + 2 Reduced [2Fe-2S] ferredoxin + 8 H+ <=> Enzyme N6-(dihydrolipoyl)lysine + [Fe-S] cluster scaffold protein + 2 Hydrogen sulfide + 4 Fe2+ + 2 L-Methionine + 2 5'-Deoxyadenosine + 2 Oxidized [2Fe-2S] ferredoxin (R12423, EC 2.8.1.8). Catalysed by lipoyl synthase: lipA (NCTC1_00702).
3) From the substrate of step 1: Octanoyl-[acp] <=> [Glycine cleavage system H]-N6-octanoyl-L-lysine. Octanoyl-[acp] + Glycine cleavage system H <=> [Glycine cleavage system H]-N6-octanoyl-L-lysine + Acyl-carrier protein (R12428, EC 2.3.1.181). Catalysed by lipoyl(octanoyl) transferase: lipB.
4) [Glycine cleavage system H]-N6-octanoyl-L-lysine <=> Dihydrolipoylprotein. [Glycine cleavage system H]-N6-octanoyl-L-lysine + [Fe-S] cluster scaffold protein carrying a [4Fe-4S]2+ cluster + 2 S-Adenosyl-L-methionine + 2 Reduced [2Fe-2S] ferredoxin + 8 H+ <=> Dihydrolipoylprotein + [Fe-S] cluster scaffold protein + 2 Hydrogen sulfide + 4 Fe2+ + 2 L-Methionine + 2 5'-Deoxyadenosine + 2 Oxidized [2Fe-2S] ferredoxin (R12424, EC 2.8.1.8). Catalysed by lipoyl synthase: lipA.

[Aerobactin biosynthesis, lysine => aerobactin (module M00918, complete in this genome)]
1) L-Lysine <=> N6-Hydroxy-L-lysine. L-Lysine + Oxygen + NADPH + H+ <=> N6-Hydroxy-L-lysine + NADP+ + H2O (R00448, EC 1.14.13.59). Catalysed by lysine N6-hydroxylase: iucD (NCTC1_04015).
2) N6-Hydroxy-L-lysine <=> N6-Acetyl-N6-hydroxy-L-lysine. Acetyl-CoA + N6-Hydroxy-L-lysine <=> CoA + N6-Acetyl-N6-hydroxy-L-lysine (R03168, EC 2.3.1.102). Catalysed by acetyl CoA:N6-hydroxylysine acetyl transferase: iucB (NCTC1_04013).
3) N6-Acetyl-N6-hydroxy-L-lysine + Citrate <=> N2-Citryl-N6-acetyl-N6-hydroxy-L-lysine. Citrate + N6-Acetyl-N6-hydroxy-L-lysine + ATP <=> N2-Citryl-N6-acetyl-N6-hydroxy-L-lysine + AMP + Diphosphate (R10090, EC 6.3.2.38). Catalysed by N2-citryl-N6-acetyl-N6-hydroxylysine synthase: iucA (NCTC1_04012).
4) N2-Citryl-N6-acetyl-N6-hydroxy-L-lysine <=> Aerobactin. N2-Citryl-N6-acetyl-N6-hydroxy-L-lysine + N6-Acetyl-N6-hydroxy-L-lysine + ATP <=> Aerobactin + AMP + Diphosphate (R10091, EC 6.3.2.39). Catalysed by aerobactin synthase: iucC (NCTC1_04014).

[Thiamine salvage pathway, HMP/HET => TMP (module M00899, complete in this genome)]
1) 5-(2-Hydroxyethyl)-4-methylthiazole <=> 4-Methyl-5-(2-phosphooxyethyl)thiazole. ATP + 5-(2-Hydroxyethyl)-4-methylthiazole <=> ADP + 4-Methyl-5-(2-phosphooxyethyl)thiazole (R04448, EC 2.7.1.50). Catalysed by hydroxyethylthiazole kinase: thiM (NCTC1_02381).
2) New starting compound: 4-Amino-5-hydroxymethyl-2-methylpyrimidine <=> 4-Amino-2-methyl-5-(phosphooxymethyl)pyrimidine. ATP + 4-Amino-5-hydroxymethyl-2-methylpyrimidine <=> ADP + 4-Amino-2-methyl-5-(phosphooxymethyl)pyrimidine (R03471, EC 2.7.1.49). Catalysed by hydroxymethylpyrimidine/phosphomethylpyrimidine kinase: thiD.
3) 4-Amino-2-methyl-5-(phosphooxymethyl)pyrimidine <=> 4-Amino-5-hydroxymethyl-2-methylpyrimidine diphosphate. Reaction R04509 (thiD), as in step 7 of module M00127.
4) 4-Amino-5-hydroxymethyl-2-methylpyrimidine diphosphate + 4-Methyl-5-(2-phosphooxyethyl)thiazole <=> Thiamin monophosphate. 4-Amino-5-hydroxymethyl-2-methylpyrimidine diphosphate + 4-Methyl-5-(2-phosphooxyethyl)thiazole <=> Diphosphate + Thiamin monophosphate (R03223, EC 2.5.1.3). Catalysed by thiamine-phosphate pyrophosphorylase: thiE.

[dTDP-D-Fuc4NAc biosynthesis, Glc-1P => dTDP-D-Fuc4NAc (module M01025, complete in this genome)]
1) D-Glucose 1-phosphate <=> dTDP-glucose. Reaction R02328 (rfbA1, rfbA), as in step 1 of module M00793.
2) dTDP-glucose <=> dTDP-4-oxo-6-deoxy-D-glucose. Reaction R06513 (rfbB2, rffG), as in step 2 of module M00793.
3) dTDP-4-oxo-6-deoxy-D-glucose <=> dTDP-4-amino-4,6-dideoxy-D-galactose. dTDP-4-amino-4,6-dideoxy-D-galactose + 2-Oxoglutarate <=> dTDP-4-oxo-6-deoxy-D-glucose + L-Glutamate (R04438, EC 2.6.1.59). Catalysed by dTDP-4-amino-4,6-dideoxygalactose transaminase: wecE (NCTC1_04177).
4) dTDP-4-amino-4,6-dideoxy-D-galactose <=> dTDP-4-acetamido-4,6-dideoxy-alpha-D-galactose. Acetyl-CoA + dTDP-4-amino-4,6-dideoxy-D-galactose <=> CoA + dTDP-4-acetamido-4,6-dideoxy-alpha-D-galactose (R10142, EC 2.3.1.210). Catalysed by dTDP-4-amino-4,6-dideoxy-D-galactose acyltransferase: rffC (NCTC1_04176).

[Serine biosynthesis, glycerate-3P => serine (module M00020, complete in this genome)]
1) 3-Phospho-D-glycerate <=> 3-Phosphonooxypyruvate. 3-Phospho-D-glycerate + NAD+ <=> 3-Phosphonooxypyruvate + NADH + H+ (R01513, EC 1.1.1.95). Catalysed by D-3-phosphoglycerate dehydrogenase / 2-oxoglutarate reductase: serA (NCTC1_03190).
2) 3-Phosphonooxypyruvate <=> O-Phospho-L-serine. O-Phospho-L-serine + 2-Oxoglutarate <=> 3-Phosphonooxypyruvate + L-Glutamate (R04173, EC 2.6.1.52). Catalysed by phosphoserine aminotransferase: serC.
3) O-Phospho-L-serine <=> L-Serine. O-Phospho-L-serine + H2O <=> L-Serine + Orthophosphate (R00582, EC 3.1.3.3). Catalysed by phosphoserine phosphatase: serB (NCTC1_04800).

[Phenylalanine biosynthesis, chorismate => phenylpyruvate => phenylalanine (module M00024, complete in this genome)]
1) Chorismate <=> Prephenate (R01715, EC 5.4.99.5). Catalysed by chorismate mutase / prephenate dehydratase: pheA (NCTC1_02924); chorismate mutase / prephenate dehydrogenase: tyrA (NCTC1_02925).
2) Prephenate <=> Phenylpyruvate. Prephenate <=> Phenylpyruvate + H2O + CO2 (R01373, EC 4.2.1.51). Catalysed by chorismate mutase / prephenate dehydratase: pheA.
3) Phenylpyruvate <=> L-Phenylalanine. L-Phenylalanine + 2-Oxoglutarate <=> Phenylpyruvate + L-Glutamate (R00694, EC 2.6.1.1, 2.6.1.57, 2.6.1.9). Catalysed by aspartate aminotransferase: aspC (NCTC1_00962); histidinol-phosphate aminotransferase: hisC; aromatic-amino-acid transaminase: tyrB (NCTC1_04514).

[Tyrosine biosynthesis, chorismate => HPP => tyrosine (module M00025, complete in this genome)]
1) Chorismate <=> Prephenate. Reaction R01715 (pheA, tyrA), as in step 1 of module M00024.
2) Prephenate <=> 3-(4-Hydroxyphenyl)pyruvate. Prephenate + NAD+ <=> 3-(4-Hydroxyphenyl)pyruvate + CO2 + NADH + H+ (R01728, EC 1.3.1.12). Catalysed by chorismate mutase / prephenate dehydrogenase: tyrA.
3) 3-(4-Hydroxyphenyl)pyruvate <=> L-Tyrosine. L-Tyrosine + 2-Oxoglutarate <=> 3-(4-Hydroxyphenyl)pyruvate + L-Glutamate (R00734, EC 2.6.1.1, 2.6.1.57, 2.6.1.9). Catalysed by aspartate aminotransferase: aspC; histidinol-phosphate aminotransferase: hisC; aromatic-amino-acid transaminase: tyrB.

[Proline biosynthesis, glutamate => proline (module M00015, complete in this genome)]
1) L-Glutamate <=> L-Glutamyl 5-phosphate. ATP + L-Glutamate <=> ADP + L-Glutamyl 5-phosphate (R00239, EC 2.7.2.11). Catalysed by glutamate 5-kinase: proB (NCTC1_00306).
2) L-Glutamyl 5-phosphate <=> L-Glutamate 5-semialdehyde. L-Glutamate 5-semialdehyde + Orthophosphate + NADP+ <=> L-Glutamyl 5-phosphate + NADPH + H+ (R03313, EC 1.2.1.41). Catalysed by glutamate-5-semialdehyde dehydrogenase: proA (NCTC1_00307).
3) L-Glutamate 5-semialdehyde <=> (S)-1-Pyrroline-5-carboxylate. L-Glutamate 5-semialdehyde <=> (S)-1-Pyrroline-5-carboxylate + H2O (R03314). Non-enzymatic.
4) (S)-1-Pyrroline-5-carboxylate <=> L-Proline. L-Proline + NADP+ <=> (S)-1-Pyrroline-5-carboxylate + NADPH + H+ (R01251, EC 1.5.1.2). Catalysed by pyrroline-5-carboxylate reductase: proC (NCTC1_00334).

[Phosphatidylethanolamine (PE) biosynthesis, PA => PS => PE (module M00093, complete in this genome)]
1) Phosphatidate <=> CDP-diacylglycerol. CTP + Phosphatidate <=> Diphosphate + CDP-diacylglycerol (R01799, EC 2.7.7.41). Catalysed by phosphatidate cytidylyltransferase: cdsA (NCTC1_00171), ynbB (NCTC1_01946).
2) CDP-diacylglycerol <=> Phosphatidylserine. CDP-diacylglycerol + L-Serine <=> CMP + Phosphatidylserine (R01800, EC 2.7.8.8). Catalysed by CDP-diacylglycerol---serine O-phosphatidyltransferase: pssA (NCTC1_02909).
3) Phosphatidylserine <=> Phosphatidylethanolamine. Phosphatidylserine <=> Phosphatidylethanolamine + CO2 (R02055, EC 4.1.1.65). Catalysed by phosphatidylserine decarboxylase: psd (NCTC1_04689).

[Arginine biosynthesis, ornithine => arginine (module M00844, complete in this genome)]
1) Carbamoyl phosphate + L-Ornithine <=> L-Citrulline. Carbamoyl phosphate + L-Ornithine <=> Orthophosphate + L-Citrulline (R01398, EC 2.1.3.3). Catalysed by ornithine carbamoyltransferase: argI (NCTC1_04603).
2) L-Citrulline + L-Aspartate <=> N-(L-Arginino)succinate. ATP + L-Citrulline + L-Aspartate <=> AMP + Diphosphate + N-(L-Arginino)succinate (R01954, EC 6.3.4.5). Catalysed by argininosuccinate synthase: argG (NCTC1_03486).
3) N-(L-Arginino)succinate <=> L-Arginine + Fumarate. N-(L-Arginino)succinate <=> Fumarate + L-Arginine (R01086, EC 4.3.2.1). Catalysed by argininosuccinate lyase: argH (NCTC1_04371).

[Sulfoquinovose degradation, sulfoglycolytic Embden-Meyerhof pathway, beta-sulfoquinovose => (S)-DHPS (module M01049, complete in this genome)]
1) 6-Sulfo-beta-D-quinovose <=> 6-Deoxy-6-sulfo-D-fructose (R10765, EC 5.3.1.31). Catalysed by sulfoquinovose isomerase: yihS (NCTC1_04278).
2) 6-Deoxy-6-sulfo-D-fructose <=> 6-Deoxy-6-sulfo-D-fructose 1-phosphate. ATP + 6-Deoxy-6-sulfo-D-fructose <=> ADP + 6-Deoxy-6-sulfo-D-fructose 1-phosphate (R10970, EC 2.7.1.184). Catalysed by sulfofructose kinase: yihV (NCTC1_04281).
3) 6-Deoxy-6-sulfo-D-fructose 1-phosphate <=> (2S)-3-Sulfolactaldehyde. 6-Deoxy-6-sulfo-D-fructose 1-phosphate <=> Glycerone phosphate + (2S)-3-Sulfolactaldehyde (R10760, EC 4.1.2.57). Catalysed by sulfofructosephosphate aldolase: yihT (NCTC1_04279).
4) (2S)-3-Sulfolactaldehyde <=> (2S)-2,3-Dihydroxypropane-1-sulfonate. (2S)-2,3-Dihydroxypropane-1-sulfonate + NAD+ <=> (2S)-3-Sulfolactaldehyde + NADH + H+ (R10719, EC 1.1.1.373). Catalysed by 4-hydroxybutyrate dehydrogenase / sulfolactaldehyde 3-reductase: yihU (NCTC1_04280).

[GDP-Man biosynthesis, Fru-6P => GDP-Man (module M01000, complete in this genome)]
1) D-Fructose 6-phosphate <=> D-Mannose 6-phosphate. D-Mannose 6-phosphate <=> D-Fructose 6-phosphate (R00772, EC 5.3.1.8). Catalysed by mannose-6-phosphate isomerase: manA (NCTC1_01773).
2) D-Mannose 6-phosphate <=> D-Mannose 1-phosphate (R01818, EC 5.4.2.8). Catalysed by phosphomannomutase: cpsG (NCTC1_02320).
3) D-Mannose 1-phosphate <=> GDP-mannose. GTP + D-Mannose 1-phosphate <=> Diphosphate + GDP-mannose (R00885, EC 2.7.7.13). Catalysed by mannose-1-phosphate guanylyltransferase: cpsB (NCTC1_02321).

[Cysteine biosynthesis, serine => cysteine (module M00021, complete in this genome)]
1) L-Serine <=> O-Acetyl-L-serine. L-Serine + Acetyl-CoA <=> O-Acetyl-L-serine + CoA (R00586, EC 2.3.1.30). Catalysed by serine O-acetyltransferase: cysE_2 (NCTC1_03942).
2) O-Acetyl-L-serine + Hydrogen sulfide <=> L-Cysteine. O-Acetyl-L-serine + Hydrogen sulfide <=> L-Cysteine + Acetate (R00897, EC 2.5.1.47). Catalysed by cysteine synthase: cysK (NCTC1_02714).

[C10-C20 isoprenoid biosynthesis, bacteria (module M00364, complete in this genome)]
1) Dimethylallyl diphosphate + Isopentenyl diphosphate <=> Geranyl diphosphate. Dimethylallyl diphosphate + Isopentenyl diphosphate <=> Diphosphate + Geranyl diphosphate (R01658, EC 2.5.1.1). Catalysed by farnesyl diphosphate synthase: ispA (NCTC1_00368).
2) Geranyl diphosphate + Isopentenyl diphosphate <=> trans,trans-Farnesyl diphosphate. Geranyl diphosphate + Isopentenyl diphosphate <=> Diphosphate + trans,trans-Farnesyl diphosphate (R02003, EC 2.5.1.10). Catalysed by farnesyl diphosphate synthase: ispA.
3) trans,trans-Farnesyl diphosphate + Isopentenyl diphosphate <=> Geranylgeranyl diphosphate. Reaction R02061. No gene is listed for this step.

[Glutathione biosynthesis, glutamate => glutathione (module M00118, complete in this genome)]
1) L-Glutamate <=> gamma-L-Glutamyl-L-cysteine. ATP + L-Glutamate + L-Cysteine <=> ADP + Orthophosphate + gamma-L-Glutamyl-L-cysteine (R00894, EC 6.3.2.2). Catalysed by glutamate---cysteine ligase: gshA (NCTC1_02986); glutamate---cysteine ligase / carboxylate-amine ligase: ybdK (NCTC1_00506).
2) gamma-L-Glutamyl-L-cysteine <=> Glutathione. ATP + gamma-L-Glutamyl-L-cysteine + Glycine <=> ADP + Orthophosphate + Glutathione (R00497, EC 6.3.2.3). Catalysed by glutathione synthase: gshB (NCTC1_03229).

[Phosphate acetyltransferase-acetate kinase pathway, acetyl-CoA => acetate (module M00579, complete in this genome)]
1) Acetyl-CoA <=> Acetyl phosphate. Acetyl-CoA + Orthophosphate <=> CoA + Acetyl phosphate (R00230, EC 2.3.1.8). Catalysed by phosphate acetyltransferase: pta (NCTC1_02608).
2) Acetyl phosphate <=> Acetate. ATP + Acetate <=> ADP + Acetyl phosphate (R00315, EC 2.7.2.1). Catalysed by acetate kinase: ackA (NCTC1_02607).

[Glycogen degradation, glycogen => glucose-6P (module M00855, complete in this genome)]
1) Starch <=> D-Glucose 1-phosphate. Starch + Orthophosphate <=> Amylose + D-Glucose 1-phosphate (R02111, EC 2.4.1.1). Catalysed by glycogen phosphorylase: malP (NCTC1_03720), glgP (NCTC1_03732); 4-alpha-glucanotransferase: malQ (NCTC1_03719); glycogen debranching enzyme: glgX (NCTC1_03735).
2) D-Glucose 1-phosphate <=> D-Glucose 6-phosphate (R08639, EC 5.4.2.2). Catalysed by phosphoglucomutase: pgm (NCTC1_00644).

[GDP-L-Fuc biosynthesis, GDP-Man => GDP-L-Fuc (module M01016, complete in this genome)]
1) GDP-mannose <=> GDP-4-dehydro-6-deoxy-D-mannose. GDP-mannose <=> GDP-4-dehydro-6-deoxy-D-mannose + H2O (R00888, EC 4.2.1.47). Catalysed by GDPmannose 4,6-dehydratase: gmd (NCTC1_02325).
2) GDP-4-dehydro-6-deoxy-D-mannose <=> GDP-L-fucose. GDP-L-fucose + NADP+ <=> GDP-4-dehydro-6-deoxy-D-mannose + NADPH + H+ (R05692, EC 1.1.1.271). Catalysed by GDP-L-fucose synthase: fcl (NCTC1_02324).

[UDP-ManNAcA biosynthesis, UDP-GlcNAc => UDP-ManNAcA (module M01014, complete in this genome)]
1) UDP-N-acetyl-alpha-D-glucosamine <=> UDP-N-acetyl-D-mannosamine (R00420, EC 5.1.3.14). Catalysed by UDP-N-acetylglucosamine 2-epimerase (non-hydrolysing): wecB (NCTC1_04172).
2) UDP-N-acetyl-D-mannosamine <=> UDP-N-acetyl-D-mannosaminouronate. UDP-N-acetyl-D-mannosamine + 2 NAD+ + H2O <=> UDP-N-acetyl-D-mannosaminouronate + 2 NADH + 2 H+ (R03317, EC 1.1.1.336). Catalysed by UDP-N-acetyl-D-mannosaminuronic acid dehydrogenase: wecC (NCTC1_04173).

[Reductive citrate cycle (Arnon-Buchanan cycle) (module M00173, partly present)]
1) Acetyl-CoA <=> Pyruvate. Reaction R01196 (ydbK), as in the alternative to steps 1-3 of module M00307. Alternatively: Reaction R10866 (ydbK), as in the alternative to steps 1-3 of module M00307.
2) Pyruvate <=> Phosphoenolpyruvate. ATP + Pyruvate + H2O <=> AMP + Phosphoenolpyruvate + Orthophosphate (R00199, EC 2.7.9.2). Catalysed by pyruvate, water dikinase: ppsA (NCTC1_01648).
3) Phosphoenolpyruvate <=> Oxaloacetate. Orthophosphate + Oxaloacetate <=> H2O + Phosphoenolpyruvate + CO2 (R00345, EC 4.1.1.31). Catalysed by phosphoenolpyruvate carboxylase: ppc (NCTC1_04367).
4) Oxaloacetate <=> (S)-Malate. Reaction R00342 (mdh), as in step 10 of module M00009.
5) (S)-Malate <=> Fumarate. Reaction R01082 (NCTC1_01848, fumA, fumB, fumC, yggD), as in step 9 of module M00009.
6) Fumarate <=> Succinate. Reaction R02164 (sdhA, sdhB, sdhC, sdhD, frdA, frdB, frdC, frdD), as in step 8 of module M00009.
7) Succinate <=> Succinyl-CoA. Reaction R00405 (sucD, sucC), as in step 7 of module M00009.
8) Succinyl-CoA <=> 2-Oxoglutarate. Reaction R01197. No gene is listed for this step.
9) 2-Oxoglutarate <=> Isocitrate. Reaction R00267 (icd), as in step 3 of module M00009.
10) Isocitrate <=> cis-Aconitate. Reaction R01900 (dmdA, acnA, acnB), as in step 2 of module M00009.
11) cis-Aconitate <=> Citrate. Reaction R01325 (dmdA, acnA, acnB), as in step 2 of module M00009.
12) Citrate <=> (3S)-Citryl-CoA. Reaction R01322. No gene is listed for this step.
13) (3S)-Citryl-CoA <=> Oxaloacetate + Acetyl-CoA. Reaction R00354. No gene is listed for this step.

[Cobalamin biosynthesis, cobyrinate a,c-diamide => cobalamin (module M00122, partly present)]
1) Cob(II)yrinate a,c diamide <=> Adenosyl cobyrinate a,c diamide. 2 ATP + 2 Cob(II)yrinate a,c diamide + [Reduced NADPH---hemoprotein reductase] <=> 2 Triphosphate + 2 Adenosyl cobyrinate a,c diamide + [Oxidized NADPH---hemoprotein reductase] (R12184, EC 2.5.1.17). Catalysed by cob(I)alamin adenosyltransferase: btuR (NCTC1_01344).
2) Adenosyl cobyrinate a,c diamide <=> Adenosyl cobyrinate hexaamide. Reaction R05225. No gene is listed for this step.
3) Adenosyl cobyrinate hexaamide <=> Adenosyl cobinamide. Reaction R07302. No gene is listed for this step.
4) Adenosyl cobinamide <=> Adenosyl cobinamide phosphate. Adenosyl cobinamide + ATP <=> Adenosyl cobinamide phosphate + ADP (R05221, EC 2.7.1.156). Catalysed by adenosylcobinamide kinase / adenosylcobinamide-phosphate guanylyltransferase: cobU (NCTC1_02254). Alternatively: Adenosyl cobinamide + GTP <=> Adenosyl cobinamide phosphate + GDP (R06558, EC 2.7.1.156). Catalysed by adenosylcobinamide kinase / adenosylcobinamide-phosphate guanylyltransferase: cobU.
5) Adenosyl cobinamide phosphate <=> Adenosine-GDP-cobinamide. Adenosyl cobinamide phosphate + GTP <=> Adenosine-GDP-cobinamide + Diphosphate (R05222, EC 2.7.7.62). Catalysed by adenosylcobinamide kinase / adenosylcobinamide-phosphate guanylyltransferase: cobU.
6) New starting compound: Dimethylbenzimidazole <=> N1-(5-Phospho-alpha-D-ribosyl)-5,6-dimethylbenzimidazole. Nicotinate D-ribonucleotide + Dimethylbenzimidazole <=> Nicotinate + N1-(5-Phospho-alpha-D-ribosyl)-5,6-dimethylbenzimidazole + H+ (R04148, EC 2.4.2.21). Catalysed by nicotinate-nucleotide--dimethylbenzimidazole phosphoribosyltransferase: cobT (NCTC1_02252).
7) N1-(5-Phospho-alpha-D-ribosyl)-5,6-dimethylbenzimidazole <=> alpha-Ribazole. N1-(5-Phospho-alpha-D-ribosyl)-5,6-dimethylbenzimidazole + H2O <=> alpha-Ribazole + Orthophosphate (R04594, EC 3.1.3.73). Catalysed by alpha-ribazole phosphatase: cobC_1 (NCTC1_00692).
8) Adenosine-GDP-cobinamide + alpha-Ribazole <=> Cobamide coenzyme. Cobamide coenzyme + GMP <=> Adenosine-GDP-cobinamide + alpha-Ribazole (R05223, EC 2.7.8.26). Catalysed by adenosylcobinamide-GDP ribazoletransferase: cobS (NCTC1_02253).

[C5 isoprenoid biosynthesis, non-mevalonate pathway (module M00096, partly present)]
1) D-Glyceraldehyde 3-phosphate + Pyruvate <=> 1-Deoxy-D-xylulose 5-phosphate. Pyruvate + D-Glyceraldehyde 3-phosphate <=> 1-Deoxy-D-xylulose 5-phosphate + CO2 (R05636, EC 2.2.1.7). Catalysed by 1-deoxy-D-xylulose-5-phosphate synthase: dxs (NCTC1_00367).
2) 1-Deoxy-D-xylulose 5-phosphate <=> 2-C-Methyl-D-erythritol 4-phosphate. 2-C-Methyl-D-erythritol 4-phosphate + NADP+ <=> 1-Deoxy-D-xylulose 5-phosphate + NADPH + H+ (R05688, EC 1.1.1.267). Catalysed by 1-deoxy-D-xylulose-5-phosphate reductoisomerase: dxr (NCTC1_00168).
3) 2-C-Methyl-D-erythritol 4-phosphate <=> 4-(Cytidine 5'-diphospho)-2-C-methyl-D-erythritol. 2-C-Methyl-D-erythritol 4-phosphate + CTP <=> 4-(Cytidine 5'-diphospho)-2-C-methyl-D-erythritol + Diphosphate (R05633, EC 2.7.7.60). Catalysed by 2-C-methyl-D-erythritol 4-phosphate cytidylyltransferase: ispD (NCTC1_03048).
4) 4-(Cytidine 5'-diphospho)-2-C-methyl-D-erythritol <=> 2-Phospho-4-(cytidine 5'-diphospho)-2-C-methyl-D-erythritol. 4-(Cytidine 5'-diphospho)-2-C-methyl-D-erythritol + ATP <=> 2-Phospho-4-(cytidine 5'-diphospho)-2-C-methyl-D-erythritol + ADP (R05634, EC 2.7.1.148). Catalysed by 4-diphosphocytidyl-2-C-methyl-D-erythritol kinase: ipk (NCTC1_01277).
5) 2-Phospho-4-(cytidine 5'-diphospho)-2-C-methyl-D-erythritol <=> 2-C-Methyl-D-erythritol 2,4-cyclodiphosphate. 2-Phospho-4-(cytidine 5'-diphospho)-2-C-methyl-D-erythritol <=> 2-C-Methyl-D-erythritol 2,4-cyclodiphosphate + CMP (R05637, EC 4.6.1.12). Catalysed by 2-C-methyl-D-erythritol 2,4-cyclodiphosphate synthase: ispF (NCTC1_03047).
6) 2-C-Methyl-D-erythritol 2,4-cyclodiphosphate <=> 1-Hydroxy-2-methyl-2-butenyl 4-diphosphate. Reaction R08689 or R10859. No gene is listed for this step.
7) 1-Hydroxy-2-methyl-2-butenyl 4-diphosphate <=> Isopentenyl diphosphate. 1-Hydroxy-2-methyl-2-butenyl 4-diphosphate + 2 Reduced ferredoxin + 2 H+ <=> Isopentenyl diphosphate + 2 Oxidized ferredoxin + H2O (R05884, EC 1.17.7.4). Catalysed by 4-hydroxy-3-methylbut-2-en-1-yl diphosphate reductase: ispH (NCTC1_00026).
8) Isopentenyl diphosphate <=> Dimethylallyl diphosphate (R01123, EC 5.3.3.2). Catalysed by isopentenyl-diphosphate Delta-isomerase: idi (NCTC1_03164).

[Lysine degradation, bacteria, L-lysine => glutarate => succinate/acetyl-CoA (module M00957, partly present)]
1) L-Lysine <=> 5-Aminopentanamide. Reaction R00449. No gene is listed for this step.
2) 5-Aminopentanamide <=> 5-Aminopentanoate. Reaction R02273. No gene is listed for this step.
3) 5-Aminopentanoate <=> 5-Oxopentanoate. 5-Aminopentanoate + 2-Oxoglutarate <=> 5-Oxopentanoate + L-Glutamate (R02274, EC 2.6.1.48). Catalysed by 4-aminobutyrate aminotransferase / (S)-3-amino-2-methylpropionate transaminase / 5-aminovalerate transaminase: gabT.
4) 5-Oxopentanoate <=> Glutarate. 5-Oxopentanoate + NAD+ + H2O <=> Glutarate + NADH + H+ (R02401, EC 1.2.1.20). Catalysed by succinate-semialdehyde dehydrogenase / glutarate-semialdehyde dehydrogenase: gabD_1, gabD_2.
5) Glutarate + 2-Oxoglutarate <=> (S)-2-Hydroxyglutarate + Succinate. Glutarate + 2-Oxoglutarate + Oxygen <=> (S)-2-Hydroxyglutarate + Succinate + CO2 (R12216, EC 1.14.11.64). Catalysed by glutarate dioxygenase: csiD (NCTC1_02953).
6) (S)-2-Hydroxyglutarate <=> 2-Oxoglutarate. (S)-2-Hydroxyglutarate + Quinone <=> 2-Oxoglutarate + Hydroquinone (R12217, EC 1.1.5.13). Catalysed by (S)-2-hydroxyglutarate dehydrogenase: ygaF (NCTC1_02954).
7) From the product of step 4: Glutarate <=> Glutaryl-CoA. Reaction R13035. No gene is listed for this step.
8) Glutaryl-CoA <=> Crotonoyl-CoA. Reaction R02488. No gene is listed for this step.
9) Crotonoyl-CoA <=> (S)-3-Hydroxybutanoyl-CoA. Reaction R03026 (fadJ, fadB), as in step 26 of module M00087.
10) (S)-3-Hydroxybutanoyl-CoA <=> Acetoacetyl-CoA. Reaction R01975 (fadJ, fadB), as in step 27 of module M00087.
